L-arginine biosynthesis IV (archaebacteria) in Lactiplantibacillus plantarum WCFS1
Subsystem of Generated from BioCyc Pathway/Genome Database (SystemsBioinformatics/pub-data), a genome-scale metabolic model of Lactiplantibacillus plantarum WCFS1. It holds 3 reactions and 4 genes.
The model file names no subsystems; reactions are grouped by the subsystem or pathway that their identifiers have in BiGG, VMH, KEGG or MetaCyc, so a group may be only a fragment of its pathway.

reaction | equation | compartment | EC | gene rule | PMID
RXN-15007 | a [2-aminoadipate carrier protein]-L-ornithine + 2-oxoglutarate <-> L-glutamate + a [2-aminoadipate carrier protein]-L-glutamate 5-semialdehyde | CCO-CYTOSOL | 2.6.1.11 | lp_0531 | -
RXN-15006 | a [2-aminoadipate carrier protein]-L-glutamate 5-semialdehyde + NADP+ + phosphate <-> a [2-aminoadipate carrier protein]-L-glutamate 5-phosphate + NADPH + H+ | CCO-CYTOSOL | 1.2.1.38 | (lp_0487) or (lp_0528) | -
RXN-15005 | a [2-aminoadipate carrier protein]-L-glutamate + ATP <-> a [2-aminoadipate carrier protein]-L-glutamate 5-phosphate + ADP | CCO-CYTOSOL | 2.7.2.8 | lp_0530 | -

Genes: lp_0531, lp_0530, lp_0487, lp_0528